Folate biosynthesis in Megasphaera elsdenii DSM 20460
Subsystem of Path2Models BMID000000140722, a genome-scale metabolic model of Megasphaera elsdenii DSM 20460. It holds 26 reactions and 15 genes.
The model assigns no subsystems; reactions are grouped by the KEGG pathway of their KEGG reaction, so a group may be only a fragment of its pathway. Arrows are two-way because the pipeline did not curate directions.

- H(+) + NADH(2-) + folate <-> dihydrofolate(2-) + NAD(+) in the intracellular. dihydrofolate:NAD+ oxidoreductase (EC 1.5.1.3), encoded by MELS_1412. KEGG R02235.
- H(+) + NADH(2-) + dihydrofolate(2-) <-> (6S)-5,6,7,8-tetrahydrofolate + NAD(+) in the intracellular. 5,6,7,8-tetrahydrofolate:NAD+ oxidoreductase (EC 1.5.1.3), encoded by MELS_1412. KEGG R00936.
- 2 H(+) + 2 NADH(2-) + folate <-> (6S)-5,6,7,8-tetrahydrofolate + 2 NAD(+) in the intracellular. 5,6,7,8-tetrahydrofolate:NAD+ oxidoreductase (EC 1.5.1.3), encoded by MELS_1412. KEGG R00937.
- H(+) + dihydrofolate(2-) + NADPH <-> NADP(+) + (6S)-5,6,7,8-tetrahydrofolate in the intracellular. 5,6,7,8-tetrahydrofolate:NADP+ oxidoreductase (EC 1.5.1.3), encoded by MELS_1412. KEGG R00939.
- H(+) + NADPH + folate <-> dihydrofolate(2-) + NADP(+) in the intracellular. dihydrofolate:NADP+ oxidoreductase (EC 1.5.1.3), encoded by MELS_1412. KEGG R02236.
- H(+) + dihydrofolate(2-) + ADP + phosphate <-> ATP + L-glutamate + 7,8-dihydropteroate in the intracellular. 7,8-dihydropteroate:L-glutamate ligase (ADP-forming) (EC 6.3.2.12, 6.3.2.17), encoded by MELS_0962. KEGG R02237.
- 2-Amino-4-hydroxy-6-hydroxymethyl-7,8-dihydropteridine diphosphate + 4-aminobenzoate <-> diphosphate(3-) + 7,8-dihydropteroate in the intracellular. 2-amino-4-hydroxy-6-hydroxymethyl-7,8-dihydropteridine-diphosphate:4-aminobenzoate 2-amino-4-hydroxydihydropteridine-6-methenyltransferase (EC 2.5.1.15), encoded by MELS_0319. KEGG R03067.
- H2O + 7,8-dihydropteroate <-> 4-aminobenzoate + 2-amino-6-(hydroxymethyl)-7,8-dihydropteridin-4-ol in the intracellular. 2-amino-4-hydroxy-6-hydroxymethyl-7,8-dihydropteridine:4-aminobenzoate 2-amino-4-hydroxydihydropteridine-6-methenyltransferase (EC 2.5.1.15), encoded by MELS_0319. KEGG R03066.
- H(+) + 2-Amino-4-hydroxy-6-hydroxymethyl-7,8-dihydropteridine diphosphate + AMP <-> ATP + 2-amino-6-(hydroxymethyl)-7,8-dihydropteridin-4-ol in the intracellular. ATP:2-amino-4-hydroxy-6-hydroxymethyl-7,8-dihydropteridine 6'-pyrophosphotransferase (EC 2.7.6.3), encoded by MELS_1144. KEGG R03503.
- 7,8-dihydroneopterin <-> glycolaldehyde + 2-amino-6-(hydroxymethyl)-7,8-dihydropteridin-4-ol in the intracellular. 2-amino-4-hydroxy-6-(D-erythro-1,2,3-trihydroxypropyl)-7,8-dihydropteridine glycolaldehyde-lyase (EC 4.1.2.25), encoded by MELS_1143. KEGG R03504.
- H(+) + pyruvate + 4-aminobenzoate <-> 4-amino-4-deoxychorismate(1-) in the intracellular. 4-amino-4-deoxychorismate pyruvate-lyase (EC 4.1.3.38), encoded by MELS_1673. KEGG R05553.
- chorismate(2-) + L-glutamine zwitterion <-> 4-amino-4-deoxychorismate(1-) + L-glutamate in the intracellular. chorismate:L-glutamine aminotransferase (EC 2.6.1.85), encoded by MELS_1674. KEGG R01716.
- Tetrahydrofolyl-[Glu](n) + ATP + L-glutamate <-> Tetrahydrofolyl-[Glu](n) + ADP + phosphate in the intracellular. Tetrahydrofolyl-[Glu](n):L-glutamate gamma-ligase (ADP-forming) (EC 6.3.2.17), encoded by MELS_0962. KEGG R04241.
- ATP + (6S)-5,6,7,8-tetrahydrofolate + L-glutamate <-> a tetrahydrofolate-glutamate + ADP + phosphate in the intracellular. Tetrahydrofolate:L-glutamate gamma-ligase (ADP-forming) (EC 6.3.2.17), encoded by MELS_0962. KEGG R00942.
- H2O + GTP <-> diphosphate(3-) + cyclic pyranopterin monophosphate hydrate in the intracellular. GTP 8,9-lyase (cyclic pyranopterin monophosphate-forming) (EC 4.1.99.18), encoded by MELS_0617 or MELS_0618. KEGG R09394.
- 2 H(+) + 2 NADPH + folate <-> 2 NADP(+) + (6S)-5,6,7,8-tetrahydrofolate in the intracellular. 5,6,7,8-tetrahydrofolate:NADP+ oxidoreductase (EC 1.5.1.3), encoded by MELS_1412. KEGG R00940.
- 3 H(+) + 7-cyano-7-deazaguanine + 2 NADPH <-> 7-ammoniomethyl-7-deazaguanine + 2 NADP(+) in the intracellular. 7-aminomethyl-7-carbaguanine:NADP+ oxidoreductase (EC 1.7.1.13), encoded by MELS_1137. KEGG R07605.
- H(+) + H2O + GTP <-> Formamidopyrimidine nucleoside triphosphate in the intracellular. GTP 8,9-hydrolase (EC 3.5.4.16), encoded by MELS_1142. KEGG R00428.
- H2O + Formamidopyrimidine nucleoside triphosphate <-> 2 H(+) + formate + triaminopyrimidine triphosphate in the intracellular. formamidopyrimidine nucleoside triphosphate amidohydrolase (EC 3.5.4.16), encoded by MELS_1142. KEGG R05046.
- H(+) + triaminopyrimidine triphosphate <-> 2,5-Diamino-6-(5'-triphosphoryl-3',4'-trihydroxy-2'-oxopentyl)- amino-4-oxopyrimidine in the intracellular. 2,5-Diaminopyrimidine nucleoside triphosphate mutase (EC 3.5.4.16), encoded by MELS_1142. KEGG R05048.
- H(+) + H2O + 7,8-dihydroneopterin 3'-triphosphate(4-) <-> 2,5-Diamino-6-(5'-triphosphoryl-3',4'-trihydroxy-2'-oxopentyl)- amino-4-oxopyrimidine in the intracellular. 2-Amino-4-hydroxy-6-(erythro-1,2,3-trihydroxypropyl) dihydropteridine triphosphate hydrolase (EC 3.5.4.16), encoded by MELS_1142. KEGG R04639.
- H(+) + H2O + 7-cyano-7-deazaguanine + ADP + phosphate <-> NH4(+) + ATP + 7-carboxy-7-deazaguanine in the intracellular. 7-carboxy-7-carbaguanine:ammonia ligase (ADP-forming) (EC 6.3.4.20), encoded by MELS_0627. KEGG R09978.
- H(+) + 6-carboxy-5,6,7,8-tetrahydropterin <-> NH4(+) + 7-carboxy-7-deazaguanine in the intracellular. 6-carboxy-5,6,7,8-tetrahydropterin ammonia-lyase (EC 4.3.99.3), encoded by MELS_1153. KEGG R10002.
- 3 H2O + 7,8-dihydroneopterin 3'-triphosphate(4-) <-> 2 H(+) + 3 phosphate + 7,8-dihydroneopterin in the intracellular. 2-Amino-4-hydroxy-6-(erythro-1,2,3-trihydroxypropyl) dihydropteridine triphosphate phosphohydrolase (alkaline optimum) (EC 3.1.3.1), encoded by MELS_0363. KEGG R04620.
- H(+) + triphosphate(4-) + 6-pyruvoyl-5,6,7,8-tetrahydropterin <-> H(+) + 7,8-dihydroneopterin 3'-triphosphate(4-) in the intracellular. 2-amino-4-hydroxy-6-(erythro-1,2,3-trihydroxypropyl) dihydropteridine triphosphate lyase (EC 4.2.3.12), encoded by MELS_1152. KEGG R04286.
- H(+) + H2O + 7,8-dihydroneopterin 3'-triphosphate(4-) <-> 2 H(+) + 6-carboxy-5,6,7,8-tetrahydropterin + triphosphate(4-) + acetaldehyde in the intracellular. 7,8-dihydroneopterin 3'-triphosphate acetaldehyde-lyase (6-carboxy-5,6,7,8-tetrahydropterin and triphosphate-forming) (EC 4.1.2.50), encoded by MELS_1152. KEGG R09959.

Genes: MELS_1412, MELS_1674, MELS_1673, MELS_0962, MELS_0319, MELS_1144, MELS_1143, MELS_1142, MELS_0363, MELS_1152, MELS_0617, MELS_0618, MELS_1153, MELS_0627, MELS_1137